Pantothenate and CoA biosynthesis in an organism or community that the file does not name
Subsystem of bin43.fa_assembly.RAST.mdl (vicru93/Community-scale-metabolic-modelling-in-AD), a genome-scale metabolic model of an organism or community that the file does not name. It holds 8 reactions and 6 genes.
The model file names no subsystems; reactions are grouped by the subsystem or pathway that their identifiers have in BiGG, VMH, KEGG or MetaCyc, so a group may be only a fragment of its pathway.

- CoA + apo-ACP ⇌ Adenosine 3-5-bisphosphate + ACP in the cytosol. CoA:apo-[acyl-carrier-protein] pantetheinephosphotransferase (EC 2.7.8.-, 2.7.8.7), encoded by bin43.fa_assembly.RAST.CDS.1247 and bin43.fa_assembly.RAST.CDS.1247_mRNA.
- ATP + PAN → ADP + H+ + 4-phosphopantothenate in the cytosol. ATP:pantothenate 4'-phosphotransferase (EC 2.7.1.33), encoded by bin43.fa_assembly.RAST.CDS.833 and bin43.fa_assembly.RAST.CDS.833_mRNA.
- ATP + N-Pantothenoylcysteine → ADP + H+ + (R)-4'-Phosphopantothenoyl-L-cysteine in the cytosol. ATP:pantothenate 4'-phosphotransferase (EC 2.7.1.33), encoded by bin43.fa_assembly.RAST.CDS.833 and bin43.fa_assembly.RAST.CDS.833_mRNA.
- ATP + Pantetheine → ADP + H+ + Phosphopantetheine in the cytosol. ATP:pantothenate 4'-phosphotransferase (EC 2.7.1.34, 2.7.1.33), encoded by bin43.fa_assembly.RAST.CDS.833 and bin43.fa_assembly.RAST.CDS.833_mRNA.
- ATP + Phosphopantetheine → PPi + Dephospho-CoA in the cytosol. ATP:pantetheine-4'-phosphate adenylyltransferase (EC 2.7.7.3), encoded by bin43.fa_assembly.RAST.CDS.551_mRNA and bin43.fa_assembly.RAST.CDS.551.
- 2 Pyruvate + H+ → ALCTT + CO2 in the cytosol. pyruvate:pyruvate acetaldehydetransferase (decarboxylating) (EC 2.2.1.6), no gene assigned.
- NADPH + H+ + ALCTT → NADP + 2,3-Dihydroxy-isovalerate in the cytosol. 2,3-Dihydroxy-3-methylbutanoate:NADP+ oxidoreductase (isomerizing) (EC 1.1.1.86), no gene assigned.
- 2,3-Dihydroxy-isovalerate → H2O + 3-Methyl-2-oxobutanoate in the cytosol. 2,3-Dihydroxy-3-methylbutanoate hydro-lyase (EC 4.2.1.9), no gene assigned.

Genes: bin43.fa_assembly.RAST.CDS.551_mRNA, bin43.fa_assembly.RAST.CDS.551, bin43.fa_assembly.RAST.CDS.1247, bin43.fa_assembly.RAST.CDS.1247_mRNA, bin43.fa_assembly.RAST.CDS.833, bin43.fa_assembly.RAST.CDS.833_mRNA